Model Exported from COBRA Toolbox (jensenlab/BacterAI): One carbon pool by folate
Organism: an organism or community that the file does not name
12 reactions and 6 genes.
The model file names no subsystems; reactions are grouped by the subsystem or pathway that their identifiers have in BiGG, VMH, KEGG or MetaCyc, so a group may be only a fragment of its pathway.

1. Dihydrofolate:NADP+ oxidoreductase (R02236), EC 1.5.1.3
   NADPH + H+ + Folate => NADP + Dihydrofolate  (cytosol)
   Genes: SMU_947

2. 5,6,7,8-Tetrahydrofolate:NADP+ oxidoreductase (R00939), EC 1.5.1.3
   NADPH + H+ + Dihydrofolate => NADP + Tetrahydrofolate  (cytosol)
   Genes: SMU_947

3. Formate:tetrahydrofolate ligase (ADP-forming) (R00943), EC 6.3.4.3
   ATP + Formate + Tetrahydrofolate => ADP + Phosphate + 10-Formyltetrahydrofolate  (cytosol)
   Genes: SMU_1073

4. 5,10-Methenyltetrahydrofolate 5-hydrolase(decyclizing) (R01655), EC 3.5.4.9
   H+ + 10-Formyltetrahydrofolate => H2O + 5-10-Methenyltetrahydrofolate  (cytosol)
   Genes: SMU_572

5. 5,10-methylenetetrahydrofolate:NADP+ oxidoreductase (R01220), EC 1.5.1.5
   NADPH + 5-10-Methenyltetrahydrofolate <=> NADP + 5-10-Methylenetetrahydrofolate  (cytosol)
   Genes: SMU_572

6. 5-methyltetrahydrofolate:NADP+ oxidoreductase (R01224), EC 1.5.1.20
   NADPH + H+ + 5-10-Methylenetetrahydrofolate => NADP + 5-Methyltetrahydrofolate  (cytosol)
   Genes: SMU_874

7. 10-Formyltetrahydrofolate:L-methionyl-tRNA N-formyltransferase (R03940), EC 2.1.2.9
   10-Formyltetrahydrofolate + L-Methionyl-tRNA => H+ + Tetrahydrofolate + N-Formylmethionyl-tRNA  (cytosol)
   Genes: SMU_481

8. Formate:tetrahydrofolate ligase (ADP-forming) (R00943(polyglutamated_THF)), EC 6.3.4.3
   ATP + Formate + Tetrahydropteroyltri-L-glutamate => ADP + Phosphate + 10-Formyltetrahydrofolylpolyglutamate|10-Formyl-THF-polyglutamate  (cytosol)
   Genes: SMU_1073

9. 5,10-Methenyltetrahydrofolate 5-hydrolase(decyclizing) (R01655(polyglutamated_THF)), EC 3.5.4.9
   H+ + 10-Formyltetrahydrofolylpolyglutamate|10-Formyl-THF-polyglutamate => H2O + 5,10-methenyltetrahydrofolate polyglutamate  (cytosol)
   Genes: SMU_572

10. 5,10-methylenetetrahydrofolate:NADP+ oxidoreductase (R01220(polyglutamated_THF)), EC 1.5.1.5
   NADPH + 5,10-methenyltetrahydrofolate polyglutamate <=> NADP + 5,10-Methylenetetrahydrofolate-polyglutamate  (cytosol)
   Genes: SMU_572

11. 5-methyltetrahydrofolate:NADP+ oxidoreductase (R01224(polyglutamated_THF)), EC 1.5.1.20
   NADPH + H+ + 5,10-Methylenetetrahydrofolate-polyglutamate => NADP + 5-Methyltetrahydropteroyltri-L-glutamate  (cytosol)
   Genes: SMU_874

12. 5-Formyltetrahydrofolate cyclo-ligase (ADP-forming) (R02301), EC 6.3.3.2
   ATP + 5-Formyltetrahydrofolate => ADP + Phosphate + 5-10-Methenyltetrahydrofolate  (cytosol)
   Genes: SMU_320

Genes: SMU_947, SMU_1073, SMU_572, SMU_874, SMU_320, SMU_481